Inositol phosphate metabolism in an organism or community that the file does not name
Subsystem of 638 (emmaatlls/git_repository_emma), a genome-scale metabolic model of an organism or community that the file does not name. It holds 3 reactions and 2 genes.
The model file names no subsystems; reactions are grouped by the subsystem or pathway that their identifiers have in BiGG, VMH, KEGG or MetaCyc, so a group may be only a fragment of its pathway.

1. Myo Inositol 1 phosphate synthase (MI1PS), EC 5.5.1.4
   D-Glucose 6-phosphate -> 1D-myo-Inositol 1-phosphate  (cytosol)
   Genes: PIEJJB_02194

2. 1D-myo-inositol-3-phosphate lyase (isomerizing) (MI3PS), EC 5.5.1.4
   D-Glucose 6-phosphate <-> 1D-myo-Inositol 3-phosphate  (cytosol)
   Genes: PIEJJB_02194

3. 1D-myo-Inositol 3-phosphate phosphohydrolase (MI3PP), EC 3.1.3.25
   H2O + 1D-myo-Inositol 3-phosphate -> Myo-Inositol + Phosphate  (cytosol)
   Genes: PIEJJB_00418